One subsystem of AGORA2 Streptococcus agalactiae GB00864, a genome-scale metabolic model of Streptococcus agalactiae GB00864, version 2.01: 9 reactions and 7 genes.

1. geranylgeranyltranstransferase, EC 2.5.1.81
   2-trans,6-trans,10-trans-geranylgeranyl diphosphate(3-) + Isopentenyl diphosphate -> all-trans-Pentaprenyl diphosphate + Diphosphate  (cytosol)
   Genes: SAG0340_RS113795

2. trans-pentaprenyltranstransferase, EC 2.5.1.90
   Isopentenyl diphosphate + all-trans-Pentaprenyl diphosphate -> all-trans-Hexaprenyl diphosphate + Diphosphate  (cytosol)
   Genes: SAG0340_RS113795

3. trans-hexaprenyltranstransferase, EC 2.5.1.30
   all-trans-Hexaprenyl diphosphate + Isopentenyl diphosphate -> all-trans-Heptaprenyl diphosphate + Diphosphate  (cytosol)
   Genes: unknown gene and SAG0340_RS113795

4. all-trans-Heptaprenyltransferase, EC 2.5.1.90
   all-trans-Heptaprenyl diphosphate + Isopentenyl diphosphate -> all-trans-Octaprenyl diphosphate + Diphosphate  (cytosol)

5. dimethylallyl-diphosphate:leachianone-G 2-dimethylallyltransferase
   Dimethylallyl diphosphate + Leachianone G <-> Diphosphate + Sophoraflavanone G  (cytosol)
   Genes: SAG0340_RS112005

6. 2-C-methyl-D-erythritol 4-phosphate cytidylyltransferase, EC 2.7.7.60
   2-C-methyl-D-erythritol 4-phosphate + CTP + proton -> 4-(cytidine 5-diphospho)-2-C-methyl-D-erythritol + Diphosphate  (cytosol)
   Genes: SAG0340_RS120035 or WP_001865311.1

7. 4-(cytidine 5-diphospho)-2-C-methyl-D-erythritol kinase, EC 2.7.1.148
   4-(cytidine 5-diphospho)-2-C-methyl-D-erythritol + ATP -> 2-phospho-4-(cytidine 5-diphospho)-2-C-methyl-D-erythritol + ADP + proton  (cytosol)
   Genes: SAG0340_RS116830

8. dimethylallyl-diphosphate:naringenin 8-dimethylallyltransferase
   Dimethylallyl diphosphate + Naringenin <-> Flavaprenin + Diphosphate  (cytosol)
   Genes: WP_000174554.1

9. S-prenyl-L-cysteine:oxygen oxidoreductase
   Water + O2 + Prenyl-L-cysteine -> L-cysteine + Hydrogen peroxide + Prenal  (cytosol)
   Genes: WP_000438899.1

Genes: SAG0340_RS116830, SAG0340_RS113795, SAG0340_RS112005, SAG0340_RS120035, WP_001865311.1, WP_000174554.1, WP_000438899.1

Subsystem: Terpenoid backbone biosynthesis